Metabolic pathways - Comamonas testosteroni TK102 (part 8 of 8)
KEGG pathway ctes01100
Organism: Comamonas testosteroni TK102 (Prokaryotes > Bacteria > Betaproteobacteria > Comamonas)
Projected from a reference pathway through KEGG orthologs, so not all of it need apply to this organism.
Only part of this genome's gene assignments is listed here.

Further reactions:
  R-S-Cysteinylglycine <=> S-Substituted L-cysteine. R-S-Cysteinylglycine + H2O <=> S-Substituted L-cysteine + Glycine (R04951, EC 3.4.11.1, 3.4.11.2). Catalysed by leucyl aminopeptidase: O987_17305; aminopeptidase N: pepN.
  Glutathione disulfide <=> Glutathione. 2 Glutathione + NADP+ <=> Glutathione disulfide + NADPH + H+ (R00115, EC 1.8.1.7). Catalysed by glutathione reductase (NADPH): O987_00390.
  Glutathione <=> 5-Oxoproline + Cys-Gly. Glutathione <=> Cys-Gly + 5-Oxoproline (R11861, EC 4.3.2.7). Catalysed by glutathione-specific gamma-glutamylcyclotransferase: O987_13930.
  Glutathione disulfide <=> Glutathione. Hydrogen peroxide + 2 Glutathione <=> Glutathione disulfide + 2 H2O (R00274, EC 1.11.1.9). Catalysed by glutathione peroxidase: O987_22190, O987_27710.
  Glutathione disulfide <=> Glutathione. 2 Glutathione + ROOH <=> Glutathione disulfide + H2O + ROH (R12578, EC 1.11.1.27). Catalysed by glutaredoxin/glutathione-dependent peroxiredoxin: O987_01610.
  Tetrathionate <=> Thiosulfate. Tetrathionate + 2 e- <=> 2 Thiosulfate (R10150). Catalysed by tetrathionate reductase subunit A: O987_13620; tetrathionate reductase subunit B: O987_13630; tetrathionate reductase subunit C: O987_13625.
  (R)-Malate <=> Pyruvate. (R)-Malate + NAD+ <=> Pyruvate + CO2 + NADH + H+ (R00215, EC 1.1.1.83). Catalysed by tartrate dehydrogenase/decarboxylase / D-malate dehydrogenase: O987_20540.
  4-Hydroxy-2-oxoglutarate <=> Glyoxylate. 4-Hydroxy-2-oxoglutarate <=> Pyruvate + Glyoxylate (R00470, EC 4.1.3.42). Catalysed by 2-dehydro-3-deoxyphosphogluconate aldolase / (4S)-4-hydroxy-2-oxoglutarate aldolase: O987_20360.
  L-Asparagine <=> L-Aspartate. L-Asparagine + H2O <=> L-Aspartate + Ammonia (R00485, EC 3.5.1.1, 3.5.1.38). Catalysed by L-asparaginase: O987_17170; glutamin-(asparagin-)ase: O987_02085.
  ITP <=> IMP. ITP + H2O <=> IMP + Diphosphate (R00720, EC 3.6.1.66). Catalysed by XTP/dITP diphosphohydrolase: O987_22920.
  ITP <=> IDP. ATP + IDP <=> ADP + ITP (R00722, EC 2.7.4.6). Catalysed by nucleoside-diphosphate kinase: O987_19540.
  Ethanol <=> Acetaldehyde. Ethanol + NAD+ <=> Acetaldehyde + NADH + H+ (R00754, EC 1.1.1.1). Catalysed by S-(hydroxymethyl)glutathione dehydrogenase / alcohol dehydrogenase: O987_12655, O987_20160; alcohol dehydrogenase, propanol-preferring: O987_25395.
  ADP-ribose <=> D-Ribose 5-phosphate. ADP-ribose + H2O <=> AMP + D-Ribose 5-phosphate (R01054, EC 3.6.1.13, 3.6.1.-). Catalysed by ADP-ribose diphosphatase: O987_17402.
  Butanal <=> Butanoyl-CoA. Butanal + CoA + NAD+ <=> Butanoyl-CoA + NADH + H+ (R01172, EC 1.2.1.10, 1.2.1.87). Catalysed by acetaldehyde dehydrogenase: O987_08270; acetaldehyde/propanal dehydrogenase: O987_07735.
  Acyl-[acyl-carrier protein] <=> trans-2,3-Dehydroacyl-[acyl-carrier protein]. Acyl-[acyl-carrier protein] + NADP+ <=> trans-2,3-Dehydroacyl-[acyl-carrier protein] + NADPH + H+ (R01404, EC 1.3.1.10). Catalysed by enoyl-[acyl-carrier protein] reductase I: O987_11170.
  5-Methylcytosine <=> Thymine. 5-Methylcytosine + H2O <=> Thymine + Ammonia (R01411, EC 3.5.4.1). Catalysed by cytosine/creatinine deaminase: O987_26800.
  Cob(I)alamin <=> Cobamide coenzyme. ATP + Cob(I)alamin <=> Triphosphate + Cobamide coenzyme (R01492, EC 2.5.1.17). Catalysed by cob(I)alamin adenosyltransferase: O987_00270; cob(I)alamin adenosyltransferase: O987_11515.
  Deoxycytidine <=> dCMP. dCMP + H2O <=> Deoxycytidine + Orthophosphate (R01664, EC 3.1.3.5). Catalysed by 5'-nucleotidase: O987_03370; 5'/3'-nucleotidase: O987_19570.
  Pyridoxal <=> Pyridoxamine. Pyridoxamine + H2O + Oxygen <=> Pyridoxal + Ammonia + Hydrogen peroxide (R01710, EC 1.4.3.5). Catalysed by pyridoxamine 5'-phosphate oxidase: O987_13915.
  Pyridoxal <=> Pyridoxine. Pyridoxine + Oxygen <=> Pyridoxal + Hydrogen peroxide (R01711, EC 1.4.3.5). Catalysed by pyridoxamine 5'-phosphate oxidase: O987_13915.
  2-Keto-D-gluconic acid <=> D-Gluconic acid. D-Gluconic acid + NADP+ <=> 2-Keto-D-gluconic acid + NADPH + H+ (R01739, EC 1.1.1.215). Catalysed by glyoxylate/hydroxypyruvate/2-ketogluconate reductase: O987_08800.
  2-Keto-D-gluconic acid <=> D-Gluconic acid. D-Gluconic acid + FAD <=> 2-Keto-D-gluconic acid + FADH2 (R01741, EC 1.1.99.3). Catalysed by gluconate 2-dehydrogenase alpha chain: O987_16080; gluconate 2-dehydrogenase gamma chain: O987_16085.
  O-Acetyl-L-homoserine <=> L-Homoserine. Acetyl-CoA + L-Homoserine <=> CoA + O-Acetyl-L-homoserine (R01776, EC 2.3.1.31). Catalysed by homoserine O-acetyltransferase/O-succinyltransferase: metX.
  Imidazole-4-acetaldehyde <=> Imidazole-4-acetate. Imidazole-4-acetaldehyde + NAD+ + H2O <=> Imidazole-4-acetate + NADH + H+ (R04065, EC 1.2.1.3). Catalysed by aldehyde dehydrogenase (NAD+): O987_00965.
  N-Methylhistamine <=> Methylimidazole acetaldehyde. N-Methylhistamine + H2O + Oxygen <=> Methylimidazole acetaldehyde + Ammonia + Hydrogen peroxide (R04674, EC 1.4.3.4). Catalysed by monoamine oxidase: O987_25850.
  Arachidonate <=> Phosphatidylcholine. Phosphatidylcholine + H2O <=> 1-Acyl-sn-glycero-3-phosphocholine + Arachidonate (R01317, EC 3.1.1.4). Catalysed by phospholipase A1/A2: O987_02045.
  Nicotinamide-beta-riboside <=> Nicotinamide D-ribonucleotide. Nicotinamide D-ribonucleotide + H2O <=> Nicotinamide-beta-riboside + Orthophosphate (R02323, EC 3.1.3.5). Catalysed by 5'-nucleotidase: O987_03370; 5'/3'-nucleotidase: O987_19570.
  Nicotinamide D-ribonucleotide <=> NAD+. ATP + Nicotinamide D-ribonucleotide <=> Diphosphate + NAD+ (R00137, EC 2.7.7.1). Catalysed by bifunctional NMN adenylyltransferase/nudix hydrolase: O987_03535.
  Nicotinamide D-ribonucleotide <=> Nicotinate D-ribonucleotide. Nicotinamide D-ribonucleotide + H2O <=> Nicotinate D-ribonucleotide + Ammonia (R02322, EC 3.5.1.42). Catalysed by nicotinamide-nucleotide amidase: O987_26575.
  L-Rhamnonate <=> 2-Dehydro-3-deoxy-L-rhamnonate. L-Rhamnonate <=> 2-Dehydro-3-deoxy-L-rhamnonate + H2O (R03774, EC 4.2.1.90). Catalysed by L-rhamnonate dehydratase: O987_28230.
  Deoxyuridine <=> dUMP. dUMP + H2O <=> Deoxyuridine + Orthophosphate (R02102, EC 3.1.3.5). Catalysed by 5'-nucleotidase: O987_03370; 5'/3'-nucleotidase: O987_19570.
  (R)-S-Lactoylglutathione <=> Methylglyoxal. (R)-S-Lactoylglutathione <=> Glutathione + Methylglyoxal (R02530, EC 4.4.1.5). Catalysed by lactoylglutathione lyase: O987_14237, O987_15005.
  beta-D-Fructose 6-phosphate <=> alpha-D-Glucose 6-phosphate. alpha-D-Glucose 6-phosphate <=> beta-D-Fructose 6-phosphate (R02740, EC 5.3.1.9). Catalysed by glucose-6-phosphate isomerase: O987_03685.
  3-Oxoacyl-[acyl-carrier protein] <=> (3R)-3-Hydroxyacyl-[acyl-carrier protein]. (3R)-3-Hydroxyacyl-[acyl-carrier protein] + NADP+ <=> 3-Oxoacyl-[acyl-carrier protein] + NADPH + H+ (R02767, EC 1.1.1.100). Catalysed by 3-oxoacyl-[acyl-carrier protein] reductase: O987_03710, O987_22110.
  (3R)-3-Hydroxyacyl-[acyl-carrier protein] <=> trans-2,3-Dehydroacyl-[acyl-carrier protein]. (3R)-3-Hydroxyacyl-[acyl-carrier protein] <=> trans-2,3-Dehydroacyl-[acyl-carrier protein] + H2O (R10208, EC 4.2.1.59). Catalysed by 3-hydroxyacyl-[acyl-carrier protein] dehydratase / trans-2-decenoyl-[acyl-carrier protein] isomerase: O987_25255; 3-hydroxyacyl-[acyl-carrier-protein] dehydratase: fabZ.
  UDP-N-acetylmuramoyl-L-alanine <=> UDP-N-acetylmuramoyl-L-alanyl-D-glutamate. ATP + UDP-N-acetylmuramoyl-L-alanine + D-Glutamate <=> ADP + Orthophosphate + UDP-N-acetylmuramoyl-L-alanyl-D-glutamate (R02783, EC 6.3.2.9). Catalysed by UDP-N-acetylmuramoylalanine--D-glutamate ligase: O987_24620.
  UDP-N-acetylmuramoyl-L-alanyl-gamma-D-glutamyl-L-lysine <=> UDPMurNAc(oyl-L-Ala-D-gamma-Glu-L-Lys-D-Ala-D-Ala). ATP + UDP-N-acetylmuramoyl-L-alanyl-gamma-D-glutamyl-L-lysine + D-Alanyl-D-alanine <=> ADP + Orthophosphate + UDPMurNAc(oyl-L-Ala-D-gamma-Glu-L-Lys-D-Ala-D-Ala) (R04573, EC 6.3.2.10). Catalysed by UDP-N-acetylmuramoyl-tripeptide--D-alanyl-D-alanine ligase: O987_24630.
  UDPMurNAc(oyl-L-Ala-D-gamma-Glu-L-Lys-D-Ala-D-Ala) <=> MurAc(oyl-L-Ala-D-gamma-Glu-L-Lys-D-Ala-D-Ala)-diphospho-undecaprenol. UDPMurNAc(oyl-L-Ala-D-gamma-Glu-L-Lys-D-Ala-D-Ala) + di-trans,poly-cis-Undecaprenyl phosphate <=> UMP + MurAc(oyl-L-Ala-D-gamma-Glu-L-Lys-D-Ala-D-Ala)-diphospho-undecaprenol (R05629, EC 2.7.8.13). Catalysed by phospho-N-acetylmuramoyl-pentapeptide-transferase: O987_24625.
  MurAc(oyl-L-Ala-D-gamma-Glu-L-Lys-D-Ala-D-Ala)-diphospho-undecaprenol <=> Undecaprenyl-diphospho-N-acetylmuramoyl-(N-acetylglucosamine)-L-alanyl-gamma-D-glutamyl-L-lysyl-D-alanyl-D-alanine. MurAc(oyl-L-Ala-D-gamma-Glu-L-Lys-D-Ala-D-Ala)-diphospho-undecaprenol + UDP-N-acetyl-alpha-D-glucosamine <=> Undecaprenyl-diphospho-N-acetylmuramoyl-(N-acetylglucosamine)-L-alanyl-gamma-D-glutamyl-L-lysyl-D-alanyl-D-alanine + UDP (R05662, EC 2.4.1.227). Catalysed by UDP-N-acetylglucosamine--N-acetylmuramyl-(pentapeptide) pyrophosphoryl-undecaprenol N-acetylglucosamine transferase: O987_24610.
  XTP <=> Xanthosine 5'-phosphate. XTP + H2O <=> Xanthosine 5'-phosphate + Diphosphate (R02720, EC 3.6.1.66). Catalysed by XTP/dITP diphosphohydrolase: O987_22920.
  5-Hydroxyindoleacetaldehyde <=> Serotonin. Serotonin + H2O + Oxygen <=> 5-Hydroxyindoleacetaldehyde + Ammonia + Hydrogen peroxide (R02908, EC 1.4.3.4). Catalysed by monoamine oxidase: O987_25850.
  Pantetheine <=> Pantetheine 4'-phosphate. ATP + Pantetheine <=> ADP + Pantetheine 4'-phosphate (R02971, EC 2.7.1.33). Catalysed by type III pantothenate kinase: O987_25215.
  UDP-N-acetylmuramoyl-L-alanine <=> UDP-N-acetylmuramate. ATP + UDP-N-acetylmuramate + L-Alanine <=> ADP + Orthophosphate + UDP-N-acetylmuramoyl-L-alanine (R03193, EC 6.3.2.8). Catalysed by UDP-N-acetylmuramate--alanine ligase: murC (O987_24605).
  4-Trimethylammoniobutanal <=> 4-Trimethylammoniobutanoate. 4-Trimethylammoniobutanal + NAD+ + H2O <=> 4-Trimethylammoniobutanoate + NADH + H+ (R03283, EC 1.2.1.3). Catalysed by aldehyde dehydrogenase (NAD+): O987_00965.
  2-Carboxy-2,5-dihydro-5-oxofuran-2-acetate <=> 3-Carboxy-cis,cis-muconate (R03307, EC 5.5.1.2). Catalysed by 3-carboxy-cis,cis-muconate cycloisomerase: O987_27585.
  2-Carboxy-2,5-dihydro-5-oxofuran-2-acetate <=> 2-Oxo-2,3-dihydrofuran-5-acetate. 2-Carboxy-2,5-dihydro-5-oxofuran-2-acetate <=> 2-Oxo-2,3-dihydrofuran-5-acetate + CO2 (R03470, EC 4.1.1.44). Catalysed by 4-carboxymuconolactone decarboxylase: O987_21740, O987_22640, O987_27590.
  2',3'-Cyclic AMP <=> 3'-AMP. 2',3'-Cyclic AMP + H2O <=> 3'-AMP (R03537, EC 3.1.4.16). Catalysed by 2',3'-cyclic-nucleotide 2'-phosphodiesterase / 3'-nucleotidase: O987_23085.
  3'-AMP <=> Adenosine. 3'-AMP + H2O <=> Adenosine + Orthophosphate (R01562, EC 3.1.3.6). Catalysed by 2',3'-cyclic-nucleotide 2'-phosphodiesterase / 3'-nucleotidase: O987_23085; 5'/3'-nucleotidase: O987_19570.
  2',3'-Cyclic UMP <=> 3'-UMP. 2',3'-Cyclic UMP + H2O <=> 3'-UMP (R03538, EC 3.1.4.16). Catalysed by 2',3'-cyclic-nucleotide 2'-phosphodiesterase / 3'-nucleotidase: O987_23085.
  3'-UMP <=> Uridine. 3'-UMP + H2O <=> Uridine + Orthophosphate (R01877, EC 3.1.3.6). Catalysed by 2',3'-cyclic-nucleotide 2'-phosphodiesterase / 3'-nucleotidase: O987_23085; 5'/3'-nucleotidase: O987_19570.
  Carbamate <=> Carbamoyl phosphate. ATP + Carbamate <=> ADP + Carbamoyl phosphate (R01395, EC 6.3.5.5). Catalysed by carbamoyl-phosphate synthase large subunit: carB; carbamoyl-phosphate synthase small subunit: O987_19155.
  Hydrogen selenide <=> Selenophosphoric acid. ATP + Hydrogen selenide + H2O <=> AMP + Selenophosphoric acid + Orthophosphate (R03595, EC 2.7.9.3). Catalysed by selenide, water dikinase: O987_16695.
  Selenophosphoric acid <=> L-Selenocysteinyl-tRNA(Sec). L-Seryl-tRNA(Sec) + Selenophosphoric acid <=> L-Selenocysteinyl-tRNA(Sec) + Orthophosphate (R08219, EC 2.9.1.1). Catalysed by L-seryl-tRNA(Ser) seleniumtransferase: O987_13047.
  Linoleate <=> Phosphatidylcholine. Phosphatidylcholine + H2O <=> 1-Acyl-sn-glycero-3-phosphocholine + Linoleate (R07064, EC 3.1.1.4). Catalysed by phospholipase A1/A2: O987_02045.
  Glutaminyl-tRNA <=> L-Glutamine. ATP + L-Glutamine + tRNA(Gln) <=> AMP + Diphosphate + Glutaminyl-tRNA (R03652, EC 6.1.1.18). Catalysed by glutaminyl-tRNA synthetase: O987_19635.
  Aminoacetone <=> Methylglyoxal. Aminoacetone + H2O + Oxygen <=> Methylglyoxal + Ammonia + Hydrogen peroxide (R02529, EC 1.4.3.4). Catalysed by monoamine oxidase: O987_25850.
  Phylloquinone <=> Phylloquinol. Phylloquinone + NADH + H+ <=> Phylloquinol + NAD+ (R03816, EC 1.6.5.2). Catalysed by NAD(P)H dehydrogenase (quinone): O987_26805; NAD(P)H dehydrogenase (quinone): O987_15455, O987_20455.
  Glutaminyl-tRNA <=> L-Glutamyl-tRNA(Gln). Glutaminyl-tRNA + L-Glutamate + Orthophosphate + ADP <=> L-Glutamyl-tRNA(Gln) + L-Glutamine + ATP + H2O (R03905, EC 6.3.5.7). Catalysed by aspartyl-tRNA(Asn)/glutamyl-tRNA(Gln) amidotransferase subunit A: O987_01415, O987_19240; aspartyl-tRNA(Asn)/glutamyl-tRNA(Gln) amidotransferase subunit B: gatB (O987_01405); aspartyl-tRNA(Asn)/glutamyl-tRNA(Gln) amidotransferase subunit C: O987_01420.
  2',3'-Cyclic CMP <=> 3'-CMP. 2',3'-Cyclic CMP + H2O <=> 3'-CMP (R03929, EC 3.1.4.16). Catalysed by 2',3'-cyclic-nucleotide 2'-phosphodiesterase / 3'-nucleotidase: O987_23085.
  3'-CMP <=> Cytidine. 3'-CMP + H2O <=> Cytidine + Orthophosphate (R02370, EC 3.1.3.6). Catalysed by 2',3'-cyclic-nucleotide 2'-phosphodiesterase / 3'-nucleotidase: O987_23085; 5'/3'-nucleotidase: O987_19570.
  3-Hydroxyisovaleryl-CoA <=> 3-Methylcrotonyl-CoA. 3-Hydroxyisovaleryl-CoA <=> 3-Methylcrotonyl-CoA + H2O (R04137, EC 4.2.1.17). Catalysed by enoyl-CoA hydratase: O987_07620, O987_24330; 3-hydroxyacyl-CoA dehydrogenase / enoyl-CoA hydratase / 3-hydroxybutyryl-CoA epimerase: O987_07470.
  (2S,3S)-3-Hydroxy-2-methylbutanoyl-CoA <=> 2-Methylacetoacetyl-CoA. (2S,3S)-3-Hydroxy-2-methylbutanoyl-CoA + NAD+ <=> 2-Methylacetoacetyl-CoA + NADH + H+ (R04203, EC 1.1.1.35). Catalysed by 3-hydroxyacyl-CoA dehydrogenase / enoyl-CoA hydratase / 3-hydroxybutyryl-CoA epimerase: O987_07470.
  (2S,3S)-3-Hydroxy-2-methylbutanoyl-CoA <=> 2-Methylbut-2-enoyl-CoA. (2S,3S)-3-Hydroxy-2-methylbutanoyl-CoA <=> 2-Methylbut-2-enoyl-CoA + H2O (R04204, EC 4.2.1.17). Catalysed by enoyl-CoA hydratase: O987_07620, O987_24330; 3-hydroxyacyl-CoA dehydrogenase / enoyl-CoA hydratase / 3-hydroxybutyryl-CoA epimerase: O987_07470.
  2-Methylbut-2-enoyl-CoA <=> (S)-2-Methylbutanoyl-CoA. (S)-2-Methylbutanoyl-CoA + Acceptor <=> 2-Methylbut-2-enoyl-CoA + Reduced acceptor (R03172, EC 1.3.8.1, 1.3.8.7). Catalysed by butyryl-CoA dehydrogenase: O987_02655; acyl-CoA dehydrogenase: O987_16805.
  2-Hydroxy-2-hydropyrone-4,6-dicarboxylate <=> 2-Pyrone-4,6-dicarboxylate. 2-Hydroxy-2-hydropyrone-4,6-dicarboxylate + NAD+ <=> 2-Pyrone-4,6-dicarboxylate + NADH + H+ (R04278, EC 1.1.1.312). Catalysed by 2-hydroxy-4-carboxymuconate semialdehyde hemiacetal dehydrogenase: O987_16255.
  2-Pyrone-4,6-dicarboxylate <=> (1E)-4-Oxobut-1-ene-1,2,4-tricarboxylate. 2-Pyrone-4,6-dicarboxylate + H2O <=> (1E)-4-Oxobut-1-ene-1,2,4-tricarboxylate (R04277, EC 3.1.1.57). Catalysed by 2-pyrone-4,6-dicarboxylate lactonase: O987_16270.
  2-Hydroxy-2-hydropyrone-4,6-dicarboxylate <=> 2-Pyrone-4,6-dicarboxylate. 2-Hydroxy-2-hydropyrone-4,6-dicarboxylate + NADP+ <=> 2-Pyrone-4,6-dicarboxylate + NADPH + H+ (R04279, EC 1.1.1.312). Catalysed by 2-hydroxy-4-carboxymuconate semialdehyde hemiacetal dehydrogenase: O987_16255.
  O-1-Alk-1-enyl-2-acyl-sn-glycero-3-phosphoethanolamine <=> 1-Alkenyl-2-acylglycerol. O-1-Alk-1-enyl-2-acyl-sn-glycero-3-phosphoethanolamine + H2O <=> 1-Alkenyl-2-acylglycerol + Ethanolamine phosphate (R07381, EC 3.1.4.3). Catalysed by phospholipase C: O987_25980.
  4-Carboxy-4-hydroxy-2-oxoadipate <=> (1E)-4-Oxobut-1-ene-1,2,4-tricarboxylate. 4-Carboxy-4-hydroxy-2-oxoadipate <=> (1E)-4-Oxobut-1-ene-1,2,4-tricarboxylate + H2O (R04478, EC 4.2.1.83). Catalysed by 4-oxalmesaconate hydratase: O987_16285.
  Phenylpropanoate <=> cis-3-(Carboxy-ethyl)-3,5-cyclo-hexadiene-1,2-diol. Phenylpropanoate + Oxygen + NADH + H+ <=> cis-3-(Carboxy-ethyl)-3,5-cyclo-hexadiene-1,2-diol + NAD+ (R06782, EC 1.14.12.19). Catalysed by 3-phenylpropionate/trans-cinnamate dioxygenase ferredoxin reductase component: O987_08220, O987_21880, O987_22365; 3-phenylpropionate/trans-cinnamate dioxygenase ferredoxin component: O987_17445.
  5-Hydroxyindoleacetaldehyde <=> 5-Hydroxyindoleacetate. 5-Hydroxyindoleacetaldehyde + NAD+ + H2O <=> 5-Hydroxyindoleacetate + H+ + NADH (R04903, EC 1.2.1.3). Catalysed by aldehyde dehydrogenase (NAD+): O987_00965.
  5-Hydroxykynurenamine <=> 4,6-Dihydroxyquinoline. 5-Hydroxykynurenamine + H2O + Oxygen <=> 4,6-Dihydroxyquinoline + Ammonia + Hydrogen peroxide + H2O (R04908, EC 1.4.3.4). Catalysed by monoamine oxidase: O987_25850.
  Selenohomocysteine <=> L-Selenomethionine. Selenohomocysteine + 5-Methyltetrahydropteroyltri-L-glutamate <=> L-Selenomethionine + Tetrahydropteroyltri-L-glutamate (R09365, EC 2.1.1.14). Catalysed by 5-methyltetrahydropteroyltriglutamate--homocysteine methyltransferase: O987_07180.
  L-Selenomethionine <=> Selenomethionyl-tRNA(Met). ATP + L-Selenomethionine + tRNA(Met) <=> AMP + Diphosphate + Selenomethionyl-tRNA(Met) (R04773, EC 6.1.1.10). Catalysed by methionyl-tRNA synthetase: O987_23235.
  2',3'-Cyclic GMP <=> Guanosine 3'-phosphate. 2',3'-Cyclic GMP + H2O <=> Guanosine 3'-phosphate (R05135, EC 3.1.4.16). Catalysed by 2',3'-cyclic-nucleotide 2'-phosphodiesterase / 3'-nucleotidase: O987_23085.
  Guanosine 3'-phosphate <=> Guanosine. Guanosine 3'-phosphate + H2O <=> Guanosine + Orthophosphate (R02148, EC 3.1.3.6). Catalysed by 2',3'-cyclic-nucleotide 2'-phosphodiesterase / 3'-nucleotidase: O987_23085; 5'/3'-nucleotidase: O987_19570.
  trans-3-Chloroacrylic acid <=> trans-3-Chloroallyl aldehyde. trans-3-Chloroallyl aldehyde + H2O <=> trans-3-Chloroacrylic acid + 2 H+ (R05237, EC 1.2.1.3). Catalysed by aldehyde dehydrogenase (NAD+): O987_00965.
  trans-3-Chloroallyl aldehyde <=> trans-3-Chloro-2-propene-1-ol. trans-3-Chloro-2-propene-1-ol + NAD+ <=> trans-3-Chloroallyl aldehyde + NADH + H+ (R05233, EC 1.1.1.1). Catalysed by S-(hydroxymethyl)glutathione dehydrogenase / alcohol dehydrogenase: O987_12655, O987_20160; alcohol dehydrogenase, propanol-preferring: O987_25395.
  trans-3-Chloro-2-propene-1-ol <=> trans-1,3-Dichloropropene. trans-1,3-Dichloropropene + H2O <=> trans-3-Chloro-2-propene-1-ol + Hydrochloric acid (R05367, EC 3.8.1.5). Catalysed by haloalkane dehalogenase: O987_10940.
  cis-3-Chloroacrylic acid <=> cis-3-Chloroallyl aldehyde. cis-3-Chloroallyl aldehyde + H2O <=> cis-3-Chloroacrylic acid + 2 H+ (R05238, EC 1.2.1.3). Catalysed by aldehyde dehydrogenase (NAD+): O987_00965.
  cis-3-Chloroallyl aldehyde <=> cis-3-Chloro-2-propene-1-ol. cis-3-Chloro-2-propene-1-ol + NAD+ <=> cis-3-Chloroallyl aldehyde + NADH + H+ (R05234, EC 1.1.1.1). Catalysed by S-(hydroxymethyl)glutathione dehydrogenase / alcohol dehydrogenase: O987_12655, O987_20160; alcohol dehydrogenase, propanol-preferring: O987_25395.
  cis-3-Chloro-2-propene-1-ol <=> cis-1,3-Dichloropropene. cis-1,3-Dichloropropene + H2O <=> cis-3-Chloro-2-propene-1-ol + Hydrochloric acid (R05368, EC 3.8.1.5). Catalysed by haloalkane dehalogenase: O987_10940.
  Chloroacetic acid <=> Chloroacetaldehyde. Chloroacetaldehyde + NAD+ + H2O <=> Chloroacetic acid + NADH + H+ (R05286, EC 1.2.1.3). Catalysed by aldehyde dehydrogenase (NAD+): O987_00965.
  2-Chloroethanol <=> 1,2-Dichloroethane. 1,2-Dichloroethane + H2O <=> 2-Chloroethanol + Hydrochloric acid (R05284, EC 3.8.1.5). Catalysed by haloalkane dehalogenase: O987_10940.
  Chloroacetic acid <=> Glycolate. Chloroacetic acid + H2O <=> Glycolate + Hydrochloric acid (R05287, EC 3.8.1.3). Catalysed by haloacetate dehalogenase: O987_20135.
  Adipyl-CoA <=> 5-Carboxy-2-pentenoyl-CoA. Adipyl-CoA + FAD <=> 5-Carboxy-2-pentenoyl-CoA + FADH2 (R06943, EC 1.3.99.-). Catalysed by acyl-CoA dehydrogenase: O987_01060.
  Fluorene <=> Fluoren-9-ol. Fluorene + Oxygen + NADH + H+ <=> Fluoren-9-ol + NAD+ + H2O (R05422, EC 1.14.12.12, 1.14.12.-). Catalysed by naphthalene 1,2-dioxygenase ferredoxin component: O987_21885.
  D-Galactarate <=> 5-Dehydro-4-deoxy-D-glucarate. D-Galactarate <=> 5-Dehydro-4-deoxy-D-glucarate + H2O (R05608, EC 4.2.1.42). Catalysed by galactarate dehydratase: O987_01210.
  Cobalt-precorrin 3 <=> Cobalt-precorrin 4. Cobalt-precorrin 3 + S-Adenosyl-L-methionine <=> Cobalt-precorrin 4 + S-Adenosyl-L-homocysteine (R05809, EC 2.1.1.131). Catalysed by precorrin-3B C17-methyltransferase / cobalt-factor III methyltransferase: O987_11750.
  L-Allothreonine <=> Glycine. L-Allothreonine <=> Glycine + Acetaldehyde (R06171, EC 4.1.2.48). Catalysed by threonine aldolase: O987_22605.
  (R,R)-Tartaric acid <=> 2-Hydroxy-3-oxosuccinate. (R,R)-Tartaric acid + NAD+ <=> 2-Hydroxy-3-oxosuccinate + NADH + H+ (R06180, EC 1.1.1.93). Catalysed by tartrate dehydrogenase/decarboxylase / D-malate dehydrogenase: O987_20540.
  1-(1-Alkenyl)-sn-glycero-3-phosphoethanolamine <=> O-1-Alk-1-enyl-2-acyl-sn-glycero-3-phosphoethanolamine. O-1-Alk-1-enyl-2-acyl-sn-glycero-3-phosphoethanolamine + H2O <=> 1-(1-Alkenyl)-sn-glycero-3-phosphoethanolamine + Carboxylate (R07379, EC 3.1.1.4). Catalysed by phospholipase A1/A2: O987_02045.
  Anthracene <=> Anthracene-cis-1,2-dihydrodiol. Anthracene + Oxygen + NADH + H+ <=> Anthracene-cis-1,2-dihydrodiol + NAD+ (R07704, EC 1.14.12.12). Catalysed by naphthalene 1,2-dioxygenase ferredoxin component: O987_21885.
  3-Fluoro-cis,cis-muconate <=> 4-Fluoromuconolactone (R08116, EC 5.5.1.1). Catalysed by muconate cycloisomerase: O987_00600.
  (S)-2-Aminobutanoate <=> 2-Oxobutanoate. (S)-2-Aminobutanoate + 2-Oxoglutarate <=> 2-Oxobutanoate + L-Glutamate (R10991, EC 2.6.1.42). Catalysed by branched-chain amino acid aminotransferase: O987_00560.
  (S)-2-Aminobutanoate <=> gamma-L-Glutamyl-L-2-aminobutyrate. ATP + L-Glutamate + (S)-2-Aminobutanoate <=> ADP + Orthophosphate + gamma-L-Glutamyl-L-2-aminobutyrate (R10993, EC 6.3.2.2). Catalysed by glutamate---cysteine ligase: O987_19735, O987_27130.
  gamma-L-Glutamyl-L-2-aminobutyrate <=> Ophthalmate. ATP + gamma-L-Glutamyl-L-2-aminobutyrate + Glycine <=> ADP + Orthophosphate + Ophthalmate (R10994, EC 6.3.2.3). Catalysed by glutathione synthase: O987_27110.
  Acyl-[acyl-carrier protein] <=> Acyl phosphate. Acyl-[acyl-carrier protein] + Orthophosphate <=> Acyl phosphate + Acyl-carrier protein (R12240, EC 2.3.1.274). Catalysed by phosphate acyltransferase: O987_05385.
  Acyl-[acyl-carrier protein] + Malonyl-[acyl-carrier protein] <=> 3-Oxoacyl-[acyl-carrier protein] + CO2 + Acyl-carrier protein (R02768, EC 2.3.1.179, 2.3.1.41). Catalysed by 3-oxoacyl-[acyl-carrier-protein] synthase I: O987_25250; 3-oxoacyl-[acyl-carrier-protein] synthase II: O987_15795.
  1,3,4,6-Tetrachloro-1,4-cyclohexadiene + H2O <=> 2,4,5-Trichloro-2,5-cyclohexadiene-1-ol + Hydrochloric acid (R05369, EC 3.8.1.5). Catalysed by haloalkane dehalogenase: O987_10940.
  2,4,5-Trichloro-2,5-cyclohexadiene-1-ol + H2O <=> 2,5-Dichloro-2,5-cyclohexadiene-1,4-diol + Hydrochloric acid (R05370, EC 3.8.1.5). Catalysed by haloalkane dehalogenase: O987_10940.

Other genes on the map:
  O987_11315: cytochrome c oxidase cbb3-type subunit I [K00404; EC 7.1.1.9]
  O987_11320: cytochrome c oxidase cbb3-type subunit II [K00405]
  O987_11330: cytochrome c oxidase cbb3-type subunit III [K00406]
  O987_11325: cytochrome c oxidase cbb3-type subunit IV [K00407]
  O987_04035: ubiquinol-cytochrome c reductase iron-sulfur subunit [K00411; EC 7.1.1.8]
  O987_04040: ubiquinol-cytochrome c reductase cytochrome b subunit [K00412]
  O987_04045: ubiquinol-cytochrome c reductase cytochrome c1 subunit [K00413]
  O987_20365: cytochrome bd-I ubiquinol oxidase subunit X [K00424; EC 7.1.1.7]
  O987_04905: stearoyl-CoA desaturase (Delta-9 desaturase) [K00507; EC 1.14.19.1]
  O987_07595: steroid Delta-isomerase [K01822; EC 5.3.3.1]
  O987_01680: F-type H+-transporting ATPase subunit a [K02108]
  O987_01690: F-type H+-transporting ATPase subunit b [K02109]
  O987_01685: F-type H+-transporting ATPase subunit c [K02110]
  O987_01700: F-type H+/Na+-transporting ATPase subunit alpha [K02111; EC 7.1.2.2, 7.2.2.1]
  O987_01710: F-type H+/Na+-transporting ATPase subunit beta [K02112; EC 7.1.2.2, 7.2.2.1]
  O987_01695: F-type H+-transporting ATPase subunit delta [K02113]
  O987_01715: F-type H+-transporting ATPase subunit epsilon [K02114]
  O987_01705: F-type H+-transporting ATPase subunit gamma [K02115]
  O987_23675: cytochrome c oxidase assembly protein subunit 11 [K02258]
  O987_23685: cytochrome c oxidase subunit I [K02274; EC 7.1.1.9]
  O987_23690: cytochrome c oxidase subunit II [K02275; EC 7.1.1.9]
  O987_23665: cytochrome c oxidase subunit III [K02276; EC 7.1.1.9]
  O987_13165: cytochrome o ubiquinol oxidase subunit III [K02299]
  O987_13160: cytochrome o ubiquinol oxidase subunit IV [K02300]
  O987_19745: ferredoxin [K02639]
  O987_24640: cell division protein FtsI (penicillin-binding protein 3) [K03587; EC 3.4.16.4]
  O987_24555: peptidoglycan glycosyltransferase [K03814; EC 2.4.99.28]
  O987_24985: Rieske (2Fe-2S) protein [K03862; EC 1.14.13.82]
  O987_24965: Vanillate O-demethylase oxidoreductase [K03863]
  O987_19590: NADH:quinone reductase (non-electrogenic) [K03885; EC 1.6.5.9]
  O987_05230: penicillin-binding protein 1C [K05367; EC 2.4.99.28]
  O987_01440: penicillin-binding protein 2 [K05515; EC 3.4.16.4]
  O987_01530: serine-type D-Ala-D-Ala carboxypeptidase (penicillin-binding protein 5/6) [K07258; EC 3.4.16.4]
  O987_27260: serine-type D-Ala-D-Ala carboxypeptidase/endopeptidase (penicillin-binding protein 4) [K07259; EC 3.4.16.4, 3.4.21.-]
  O987_17375: cytochrome C' [K08738]

Modules complete in this genome:
  Lysine biosynthesis, DAP dehydrogenase pathway, aspartate => lysine (M00526)
  Valine/isoleucine biosynthesis, pyruvate => valine / 2-oxobutanoate => isoleucine (M00019)
  Serine biosynthesis, glycerate-3P => serine (M00020)
  Cysteine biosynthesis, serine => cysteine (M00021)
  Shikimate pathway, phosphoenolpyruvate + erythrose-4P => chorismate (M00022)
  Tryptophan biosynthesis, chorismate => tryptophan (M00023)
  Phenylalanine biosynthesis, chorismate => phenylpyruvate => phenylalanine (M00024)
  Tyrosine biosynthesis, chorismate => HPP => tyrosine (M00025)
  Riboflavin biosynthesis, plants and bacteria, GTP => riboflavin/FMN/FAD (M00125)
  Tetrahydrofolate biosynthesis, GTP => THF (M00126)
  Histidine biosynthesis, PRPP => histidine (M00026)
  Ornithine biosynthesis, glutamate => ornithine (M00028)
  De novo purine biosynthesis, PRPP + glutamine => IMP (M00048)
  Adenine ribonucleotide biosynthesis, IMP => ADP,ATP (M00049)
  Guanine ribonucleotide biosynthesis, IMP => GDP,GTP (M00050)
  Pyrimidine ribonucleotide biosynthesis, UMP => UDP/UTP,CDP/CTP (M00052)
  Cytochrome c oxidase, cbb3-type (M00156)
  beta-Oxidation, acyl-CoA synthesis (M00086)
  CMP-KDO biosynthesis, ribulose-5P => CMP-KDO (M00063)
  Cytochrome bd ubiquinol oxidase (M00153)
  Histidine degradation, histidine => N-formiminoglutamate => glutamate (M00045)
  NADH:quinone oxidoreductase, prokaryotes (M00144)
  Succinate dehydrogenase, prokaryotes (M00149)
  Citrate cycle, first carbon oxidation, oxaloacetate => 2-oxoglutarate (M00010)
  Citrate cycle, second carbon oxidation, 2-oxoglutarate => oxaloacetate (M00011)
  Glyoxylate cycle (M00012)
  Glycolysis, core module involving three-carbon compounds (M00002)
  Gluconeogenesis, oxaloacetate => fructose-6P (M00003)
  PRPP biosynthesis, ribose-5P => PRPP (M00005)
  Glutathione biosynthesis, glutamate => glutathione (M00118)
  Pantothenate biosynthesis, valine/L-aspartate => pantothenate (M00119)
  Pentose phosphate pathway, non-oxidative phase, fructose-6P => ribose-5P (M00007)
  Citrate cycle (TCA cycle, Krebs cycle) (M00009)
  Proline biosynthesis, glutamate => proline (M00015)
  Lysine biosynthesis, succinyl-DAP pathway, aspartate => lysine (M00016)
  Threonine biosynthesis, aspartate => homoserine => threonine (M00018)
  Coenzyme A biosynthesis, pantothenate => CoA (M00120)
  Heme biosynthesis, plants and bacteria, glutamate => heme (M00121)
  Cobalamin biosynthesis, cobyrinate a,c-diamide => cobalamin (M00122)
  Biotin biosynthesis, pimeloyl-ACP/CoA => biotin (M00123)
  Cytochrome bc1 complex respiratory unit (M00151)
  Cytochrome c oxidase, prokaryotes (M00155)
  Glycine cleavage system (M00621)
  Cytochrome o ubiquinol oxidase (M00417)
  Assimilatory nitrate reduction, nitrate => ammonia (M00531)
  Sulfur oxidation, SOX system, thiosulfate => sulfate (M00595)
  Nicotinate degradation, nicotinate => fumarate (M00622)
  Terephthalate degradation, terephthalate => 3,4-dihydroxybenzoate (M00624)
  Isoleucine biosynthesis, threonine => 2-oxobutanoate => isoleucine (M00570)
  F-type ATPase, prokaryotes and chloroplasts (M00157)
  Phosphate acetyltransferase-acetate kinase pathway, acetyl-CoA => acetate (M00579)
  Leucine biosynthesis, 2-oxoisovalerate => 2-oxoisocaproate (M00432)
  Fatty acid biosynthesis, elongation (M00083)
  CAM (Crassulacean acid metabolism), dark (M00168)
  Pyruvate oxidation, pyruvate => acetyl-CoA (M00307)
  beta-Oxidation (M00087)
  Phosphatidylcholine (PC) biosynthesis, PE => PC (M00091)
  Phosphatidylethanolamine (PE) biosynthesis, PA => PS => PE (M00093)
  Arginine biosynthesis, ornithine => arginine (M00844)
  dTDP-L-Rha biosynthesis, Glc-1P => dTDP-L-Rha (M00793)
  Lipoic acid biosynthesis, plants and bacteria, octanoyl-ACP => dihydrolipoyl-E2/H (M00881)
  Pyrimidine deoxyribonucleotide biosynthesis, UDP => dTTP (M00938)
  Proline degradation, proline => glutamate (M00970)
  UDP-GlcNAc biosynthesis, prokaryotes, Fru-6P => UDP-GlcNAc (M00909)
  Adenine ribonucleotide degradation, AMP => Urate (M00958)
  UDP-MurNAc biosynthesis, Fru-6P => UDP-MurNAc (M00995)
  PreQ1 biosynthesis, GTP => 7-Aminomethyl-7-deazaguanine (M00988)
  UDP-GlcA/GalA biosynthesis, UDP-Glc => UDP-GlcA => UDP-GalA (M00999)
  UDP-MurNAc biosynthesis, anhMurNAc => UDP-MurNAc (M00996)
  Sulfide oxidation, sulfide => sulfur (M00985)
  Methylcitrate cycle (M00982)

Related pathways:
  Glycolysis / Gluconeogenesis; Citrate cycle (TCA cycle); Pentose phosphate pathway; Pentose and glucuronate interconversions; Fructose and mannose metabolism; Galactose metabolism; Ascorbate and aldarate metabolism; Fatty acid biosynthesis; Fatty acid degradation; Mycolic acid biosynthesis; Secondary bile acid biosynthesis; Ubiquinone and other terpenoid-quinone biosynthesis; Oxidative phosphorylation; Arginine biosynthesis; Purine metabolism; Pyrimidine metabolism; Alanine, aspartate and glutamate metabolism; Glycine, serine and threonine metabolism; Monobactam biosynthesis; Cysteine and methionine metabolism; Valine, leucine and isoleucine degradation; Valine, leucine and isoleucine biosynthesis; Lysine biosynthesis; Lysine degradation; Penicillin and cephalosporin biosynthesis; Arginine and proline metabolism; Carbapenem biosynthesis; Histidine metabolism; Tyrosine metabolism; Phenylalanine metabolism; Chlorocyclohexane and chlorobenzene degradation; Benzoate degradation; Fluorobenzoate degradation; Tryptophan metabolism; Phenylalanine, tyrosine and tryptophan biosynthesis; Novobiocin biosynthesis; beta-Alanine metabolism; Taurine and hypotaurine metabolism; Selenocompound metabolism; Cyanoamino acid metabolism; D-Amino acid metabolism; Glutathione metabolism; Starch and sucrose metabolism; Amino sugar and nucleotide sugar metabolism; Streptomycin biosynthesis; Polyketide sugar unit biosynthesis; Acarbose and validamycin biosynthesis; Lipopolysaccharide biosynthesis; O-Antigen nucleotide sugar biosynthesis; Exopolysaccharide biosynthesis; Peptidoglycan biosynthesis; Teichoic acid biosynthesis; Glycerolipid metabolism; Inositol phosphate metabolism; Glycerophospholipid metabolism; Ether lipid metabolism; alpha-Linolenic acid metabolism; Pyruvate metabolism; Dioxin degradation; Xylene degradation; Toluene degradation; Polycyclic aromatic hydrocarbon degradation; Chloroalkane and chloroalkene degradation; Naphthalene degradation; Aminobenzoate degradation; Glyoxylate and dicarboxylate metabolism; Nitrotoluene degradation; Propanoate metabolism; Ethylbenzene degradation; Styrene degradation; Butanoate metabolism; C5-Branched dibasic acid metabolism; One carbon pool by folate; Methane metabolism; Carbon fixation by Calvin cycle; Other carbon fixation pathways; Thiamine metabolism; Riboflavin metabolism; Vitamin B6 metabolism; Nicotinate and nicotinamide metabolism; Pantothenate and CoA biosynthesis; Biotin metabolism; Lipoic acid metabolism; Folate biosynthesis; Atrazine degradation; Porphyrin metabolism; Terpenoid backbone biosynthesis; Carotenoid biosynthesis; Pinene, camphor and geraniol degradation; Nitrogen metabolism; Sulfur metabolism; Caprolactam degradation; Degradation of flavonoids; Steroid degradation; Biosynthesis of various plant secondary metabolites; Biosynthesis of unsaturated fatty acids; Biosynthesis of vancomycin group antibiotics
